# Metabolic pathways - Marinobacter adhaerens (part 3 of 8)
KEGG pathway mad01100
Organism: Marinobacter adhaerens (Prokaryotes > Bacteria > other Gammaproteobacteria > Marinobacter)
Projected from a reference pathway through KEGG orthologs, so not all of it need apply to this organism.

[UDP-MurNAc biosynthesis, Fru-6P => UDP-MurNAc (module M00995, complete in this genome)]
4. N-Acetyl-alpha-D-glucosamine 1-phosphate <=> UDP-N-acetyl-alpha-D-glucosamine. UTP + N-Acetyl-alpha-D-glucosamine 1-phosphate <=> Diphosphate + UDP-N-acetyl-alpha-D-glucosamine (R00416, EC 2.7.7.23). Catalysed by bifunctional UDP-N-acetylglucosamine pyrophosphorylase / glucosamine-1-phosphate N-acetyltransferase: glmU.
5. UDP-N-acetyl-alpha-D-glucosamine <=> UDP-N-acetyl-3-(1-carboxyvinyl)-D-glucosamine. Phosphoenolpyruvate + UDP-N-acetyl-alpha-D-glucosamine <=> UDP-N-acetyl-3-(1-carboxyvinyl)-D-glucosamine + Orthophosphate (R00660, EC 2.5.1.7). Catalysed by UDP-N-acetylglucosamine 1-carboxyvinyltransferase: murA (HP15_2430).
6. UDP-N-acetyl-3-(1-carboxyvinyl)-D-glucosamine <=> UDP-N-acetylmuramate. UDP-N-acetylmuramate + NAD+ <=> UDP-N-acetyl-3-(1-carboxyvinyl)-D-glucosamine + NADH + H+ (R03191, EC 1.3.1.98). Catalysed by UDP-N-acetylmuramate dehydrogenase: murB (HP15_2059). Alternatively: UDP-N-acetylmuramate + NADP+ <=> UDP-N-acetyl-3-(1-carboxyvinyl)-D-glucosamine + NADPH + H+ (R03192, EC 1.3.1.98). Catalysed by UDP-N-acetylmuramate dehydrogenase: murB.

[Tryptophan biosynthesis, chorismate => tryptophan (module M00023, complete in this genome)]
1. Chorismate <=> Anthranilate. Chorismate + Ammonia <=> Anthranilate + Pyruvate + H2O (R00985, EC 4.1.3.27). Catalysed by anthranilate synthase component I: HP15_3288; anthranilate synthase component II: pabA (HP15_3289). Alternatively: Chorismate + L-Glutamine <=> Anthranilate + Pyruvate + L-Glutamate (R00986, EC 4.1.3.27). Catalysed by anthranilate synthase component I: HP15_3288; anthranilate synthase component II: pabA.
2. Anthranilate <=> N-(5-Phospho-D-ribosyl)anthranilate. N-(5-Phospho-D-ribosyl)anthranilate + Diphosphate <=> Anthranilate + 5-Phospho-alpha-D-ribose 1-diphosphate (R01073, EC 2.4.2.18). Catalysed by anthranilate phosphoribosyltransferase: trpD (HP15_3290).
3. N-(5-Phospho-D-ribosyl)anthranilate <=> 1-(2-Carboxyphenylamino)-1-deoxy-D-ribulose 5-phosphate (R03509, EC 5.3.1.24). Catalysed by phosphoribosylanthranilate isomerase: HP15_1828.
4. 1-(2-Carboxyphenylamino)-1-deoxy-D-ribulose 5-phosphate <=> Indoleglycerol phosphate. 1-(2-Carboxyphenylamino)-1-deoxy-D-ribulose 5-phosphate <=> Indoleglycerol phosphate + CO2 + H2O (R03508, EC 4.1.1.48). Catalysed by indole-3-glycerol phosphate synthase: trpC (HP15_3291).
5. Indoleglycerol phosphate <=> L-Tryptophan. L-Serine + Indoleglycerol phosphate <=> L-Tryptophan + D-Glyceraldehyde 3-phosphate + H2O (R02722, EC 4.2.1.20). Catalysed by tryptophan synthase alpha chain: HP15_1826; tryptophan synthase beta chain: HP15_1827; tryptophan synthase beta chain: HP15_2941.

[Threonine biosynthesis, aspartate => homoserine => threonine (module M00018, complete in this genome)]
1. L-Aspartate <=> 4-Phospho-L-aspartate. Reaction R00480 (HP15_1320, HP15_3856), as in step 1 of module M00016.
2. 4-Phospho-L-aspartate <=> L-Aspartate 4-semialdehyde. Reaction R02291 (asd), as in step 2 of module M00016.
3. L-Aspartate 4-semialdehyde <=> L-Homoserine. L-Homoserine + NAD+ <=> L-Aspartate 4-semialdehyde + NADH + H+ (R01773, EC 1.1.1.3). Catalysed by homoserine dehydrogenase: hom (HP15_764). Alternatively: L-Homoserine + NADP+ <=> L-Aspartate 4-semialdehyde + NADPH + H+ (R01775, EC 1.1.1.3). Catalysed by homoserine dehydrogenase: hom.
4. L-Homoserine <=> O-Phospho-L-homoserine. ATP + L-Homoserine <=> ADP + O-Phospho-L-homoserine (R01771, EC 2.7.1.39). Catalysed by phosphoserine / homoserine phosphotransferase: HP15_1852.
5. O-Phospho-L-homoserine <=> L-Threonine. O-Phospho-L-homoserine + H2O <=> L-Threonine + Orthophosphate (R01466, EC 4.2.3.1). Catalysed by threonine synthase: thrC (HP15_765).

[Pyrimidine deoxyribonucleotide biosynthesis, UDP => dTTP (module M00938, complete in this genome)]
1. UDP <=> dUDP. Reaction R02018 (HP15_1447, HP15_3649, HP15_3648), as in step 7 of module M00053.
2. dUDP <=> dUTP. Reaction R02331 (ndk), as in step 8 of module M00053.
3. dUTP <=> dUMP. dUTP + H2O <=> dUMP + Diphosphate (R02100, EC 3.6.1.23). Catalysed by dUTP diphosphatase: HP15_3319.
4. dUMP <=> dTMP. dUMP + 5,10-Methylenetetrahydrofolate <=> Dihydrofolate + dTMP (R02101, EC 2.1.1.45). Catalysed by thymidylate synthase: HP15_586.
5. dTMP <=> dTDP. ATP + dTMP <=> ADP + dTDP (R02094, EC 2.7.4.9). Catalysed by dTMP kinase: tmk (HP15_2207), tmk (HP15_4160).
6. dTDP <=> dTTP. ATP + dTDP <=> ADP + dTTP (R02093, EC 2.7.4.6). Catalysed by nucleoside-diphosphate kinase: ndk.

[Guanine ribonucleotide biosynthesis, IMP => GDP,GTP (module M00050, complete in this genome)]
1. IMP <=> Xanthosine 5'-phosphate. IMP + NAD+ + H2O <=> Xanthosine 5'-phosphate + NADH + H+ (R01130, EC 1.1.1.205). Catalysed by IMP dehydrogenase: HP15_2051.
2. Xanthosine 5'-phosphate <=> GMP. ATP + Xanthosine 5'-phosphate + Ammonia <=> AMP + Diphosphate + GMP (R01230, EC 6.3.5.2). Catalysed by GMP synthase (glutamine-hydrolysing): HP15_2050, HP15_898. Alternatively: ATP + Xanthosine 5'-phosphate + L-Glutamine + H2O <=> AMP + Diphosphate + GMP + L-Glutamate (R01231, EC 6.3.5.2). Catalysed by GMP synthase (glutamine-hydrolysing): HP15_2050, HP15_898.
3. GMP <=> GDP. ATP + GMP <=> ADP + GDP (R00332, EC 2.7.4.8). Catalysed by guanylate kinase: gmk (HP15_303).
4. GDP <=> GTP. ATP + GDP <=> ADP + GTP (R00330, EC 2.7.4.6). Catalysed by nucleoside-diphosphate kinase: ndk.

[Pyrimidine ribonucleotide biosynthesis, UMP => UDP/UTP,CDP/CTP (module M00052, complete in this genome)]
1. UMP <=> UDP. ATP + UMP <=> ADP + UDP (R00158, EC 2.7.4.22). Catalysed by uridylate kinase: pyrH (HP15_1168).
2. UDP <=> UTP. ATP + UDP <=> ADP + UTP (R00156, EC 2.7.4.6). Catalysed by nucleoside-diphosphate kinase: ndk.
3. UTP <=> CTP. ATP + UTP + Ammonia <=> ADP + Orthophosphate + CTP (R00571, EC 6.3.4.2). Catalysed by CTP synthase: HP15_1272. Alternatively: ATP + UTP + L-Glutamine + H2O <=> ADP + Orthophosphate + CTP + L-Glutamate (R00573, EC 6.3.4.2). Catalysed by CTP synthase: HP15_1272.
4. CTP <=> CDP. ATP + CDP <=> ADP + CTP (R00570, EC 2.7.4.6). Catalysed by nucleoside-diphosphate kinase: ndk.

[Ectoine biosynthesis, aspartate => ectoine (module M00033, complete in this genome)]
1. L-Aspartate <=> 4-Phospho-L-aspartate. Reaction R00480 (HP15_1320, HP15_3856), as in step 1 of module M00016.
2. 4-Phospho-L-aspartate <=> L-Aspartate 4-semialdehyde. Reaction R02291 (asd), as in step 2 of module M00016.
3. L-Aspartate 4-semialdehyde <=> L-2,4-Diaminobutanoate. L-Glutamate + L-Aspartate 4-semialdehyde <=> 2-Oxoglutarate + L-2,4-Diaminobutanoate (R06977, EC 2.6.1.76). Catalysed by diaminobutyrate-2-oxoglutarate transaminase: HP15_3855.
4. L-2,4-Diaminobutanoate <=> N(gamma)-Acetyldiaminobutyrate. L-2,4-Diaminobutanoate + Acetyl-CoA <=> N(gamma)-Acetyldiaminobutyrate + CoA (R06978, EC 2.3.1.178). Catalysed by L-2,4-diaminobutyric acid acetyltransferase: ectA (HP15_3854).
5. N(gamma)-Acetyldiaminobutyrate <=> Ectoine. N(gamma)-Acetyldiaminobutyrate <=> H2O + Ectoine (R06979, EC 4.2.1.108). Catalysed by L-ectoine synthase: ectC (HP15_3787).

[NAD biosynthesis, aspartate => quinolinate => NAD (module M00115, complete in this genome)]
1. L-Aspartate <=> Iminoaspartate. L-Aspartate + Oxygen <=> Iminoaspartate + Hydrogen peroxide (R00481, EC 1.4.3.16). Catalysed by L-aspartate oxidase: nadB (HP15_774).
2. Iminoaspartate <=> Quinolinate. Quinolinate + 2 H2O + Orthophosphate <=> Iminoaspartate + Glycerone phosphate (R04292, EC 2.5.1.72). Catalysed by quinolinate synthase: HP15_2032.
3. Quinolinate <=> Nicotinate D-ribonucleotide. Nicotinate D-ribonucleotide + Diphosphate + CO2 <=> Quinolinate + 5-Phospho-alpha-D-ribose 1-diphosphate (R03348, EC 2.4.2.19). Catalysed by nicotinate-nucleotide pyrophosphorylase (carboxylating): nadC (HP15_1305).
4. Nicotinate D-ribonucleotide <=> Deamino-NAD+. ATP + Nicotinate D-ribonucleotide <=> Diphosphate + Deamino-NAD+ (R03005, EC 2.7.7.18). Catalysed by nicotinate-nucleotide adenylyltransferase: HP15_602.
5. Deamino-NAD+ <=> NAD+. ATP + Deamino-NAD+ + L-Glutamine + H2O <=> AMP + Diphosphate + NAD+ + L-Glutamate (R00257, EC 6.3.5.1). Catalysed by NAD+ synthase (glutamine-hydrolysing): HP15_525.

[Pentose phosphate pathway, non-oxidative phase, fructose-6P => ribose-5P (module M00007, complete in this genome)]
1. D-Fructose 6-phosphate + D-Glyceraldehyde 3-phosphate <=> D-Erythrose 4-phosphate + D-Xylulose 5-phosphate (R01067, EC 2.2.1.1). Catalysed by transketolase: tkt1 (HP15_2913).
2. D-Erythrose 4-phosphate + D-Fructose 6-phosphate <=> Sedoheptulose 7-phosphate + D-Glyceraldehyde 3-phosphate. Sedoheptulose 7-phosphate + D-Glyceraldehyde 3-phosphate <=> D-Erythrose 4-phosphate + D-Fructose 6-phosphate (R08575, EC 2.2.1.2). Catalysed by transaldolase: tal (HP15_2241).
3. Sedoheptulose 7-phosphate + D-Glyceraldehyde 3-phosphate <=> D-Ribose 5-phosphate + D-Xylulose 5-phosphate (R01641, EC 2.2.1.1). Catalysed by transketolase: tkt1.
4. D-Xylulose 5-phosphate <=> D-Ribulose 5-phosphate. D-Ribulose 5-phosphate <=> D-Xylulose 5-phosphate (R01529, EC 5.1.3.1). Catalysed by ribulose-phosphate 3-epimerase: rpe (HP15_3286).
5. D-Ribulose 5-phosphate <=> D-Ribose 5-phosphate. D-Ribose 5-phosphate <=> D-Ribulose 5-phosphate (R01056, EC 5.3.1.6). Catalysed by ribose 5-phosphate isomerase A: rpiA (HP15_3214).

[Coenzyme A biosynthesis, pantothenate => CoA (module M00120, complete in this genome)]
1. Pantothenate <=> D-4'-Phosphopantothenate. ATP + Pantothenate <=> ADP + D-4'-Phosphopantothenate (R03018, EC 2.7.1.33). Catalysed by type III pantothenate kinase: coaX (HP15_364).
2. D-4'-Phosphopantothenate <=> (R)-4'-Phosphopantothenoyl-L-cysteine. CTP + D-4'-Phosphopantothenate + L-Cysteine <=> CMP + Diphosphate + (R)-4'-Phosphopantothenoyl-L-cysteine (R04231, EC 6.3.2.5). Catalysed by phosphopantothenoylcysteine decarboxylase / phosphopantothenate---cysteine ligase: HP15_3320.
3. (R)-4'-Phosphopantothenoyl-L-cysteine <=> Pantetheine 4'-phosphate. (R)-4'-Phosphopantothenoyl-L-cysteine <=> Pantetheine 4'-phosphate + CO2 (R03269, EC 4.1.1.36). Catalysed by phosphopantothenoylcysteine decarboxylase / phosphopantothenate---cysteine ligase: HP15_3320.
4. Pantetheine 4'-phosphate <=> Dephospho-CoA. ATP + Pantetheine 4'-phosphate <=> Diphosphate + Dephospho-CoA (R03035, EC 2.7.7.3). Catalysed by pantetheine-phosphate adenylyltransferase: coaD (HP15_3332).
5. Dephospho-CoA <=> CoA. ATP + Dephospho-CoA <=> ADP + CoA (R00130, EC 2.7.1.24). Catalysed by dephospho-CoA kinase: coaE (HP15_2412).

[Biotin biosynthesis, pimeloyl-ACP/CoA => biotin (module M00123, complete in this genome)]
1. Pimeloyl-[acyl-carrier protein] <=> 8-Amino-7-oxononanoate. Pimeloyl-[acyl-carrier protein] + L-Alanine <=> 8-Amino-7-oxononanoate + Acyl-carrier protein + CO2 (R10124, EC 2.3.1.47). Catalysed by 8-amino-7-oxononanoate synthase: bioF (HP15_2485).
2. New starting compound: Pimeloyl-CoA <=> 8-Amino-7-oxononanoate. Pimeloyl-CoA + L-Alanine <=> 8-Amino-7-oxononanoate + CoA + CO2 (R03210, EC 2.3.1.47). Catalysed by 8-amino-7-oxononanoate synthase: bioF.
3. 8-Amino-7-oxononanoate <=> 7,8-Diaminononanoate. S-Adenosyl-L-methionine + 8-Amino-7-oxononanoate <=> S-Adenosyl-4-methylthio-2-oxobutanoate + 7,8-Diaminononanoate (R03231, EC 2.6.1.62). Catalysed by adenosylmethionine---8-amino-7-oxononanoate aminotransferase: HP15_2925.
4. 7,8-Diaminononanoate <=> Dethiobiotin. ATP + 7,8-Diaminononanoate + CO2 <=> ADP + Orthophosphate + Dethiobiotin (R03182, EC 6.3.3.3). Catalysed by dethiobiotin synthetase: bioD (HP15_2482).
5. Dethiobiotin <=> Biotin. Dethiobiotin + Sulfur donor + 2 S-Adenosyl-L-methionine + 2 e- + 2 H+ <=> Biotin + 2 L-Methionine + 2 5'-Deoxyadenosine (R01078, EC 2.8.1.6). Catalysed by biotin synthase: bioB (HP15_2486).

[Arginine succinyltransferase pathway, arginine => glutamate (module M00879, complete in this genome)]
1. L-Arginine <=> N2-Succinyl-L-arginine. Succinyl-CoA + L-Arginine <=> CoA + N2-Succinyl-L-arginine (R00832, EC 2.3.1.109). Catalysed by arginine N-succinyltransferase: HP15_2640, aruG (HP15_3040), HP15_3041.
2. N2-Succinyl-L-arginine <=> N2-Succinyl-L-ornithine. N2-Succinyl-L-arginine + 2 H2O <=> N2-Succinyl-L-ornithine + CO2 + 2 Ammonia (R04189, EC 3.5.3.23). Catalysed by succinylarginine dihydrolase: astB (HP15_3038).
3. N2-Succinyl-L-ornithine <=> N-Succinyl-L-glutamate 5-semialdehyde. N2-Succinyl-L-ornithine + 2-Oxoglutarate <=> N-Succinyl-L-glutamate 5-semialdehyde + L-Glutamate (R04217, EC 2.6.1.81). Catalysed by succinylornithine aminotransferase: HP15_3042.
4. N-Succinyl-L-glutamate 5-semialdehyde <=> N-Succinyl-L-glutamate. N-Succinyl-L-glutamate 5-semialdehyde + NAD+ + H2O <=> N-Succinyl-L-glutamate + NADH + H+ (R05049, EC 1.2.1.71). Catalysed by succinylglutamic semialdehyde dehydrogenase: astD (HP15_3039).
5. N-Succinyl-L-glutamate <=> L-Glutamate. N-Succinyl-L-glutamate + H2O <=> L-Glutamate + Succinate (R00411, EC 3.5.1.96). Catalysed by succinylglutamate desuccinylase: HP15_3034.

[Molybdenum cofactor biosynthesis, GTP => molybdenum cofactor (module M00880, complete in this genome)]
1. GTP <=> (8S)-3',8-Cyclo-7,8-dihydroguanosine 5'-triphosphate. GTP + S-Adenosyl-L-methionine + Reduced acceptor <=> (8S)-3',8-Cyclo-7,8-dihydroguanosine 5'-triphosphate + 5'-Deoxyadenosine + L-Methionine + Acceptor (R09394, EC 4.1.99.22). Catalysed by GTP 3',8-cyclase: moaA (HP15_2952).
2. (8S)-3',8-Cyclo-7,8-dihydroguanosine 5'-triphosphate <=> Precursor Z. (8S)-3',8-Cyclo-7,8-dihydroguanosine 5'-triphosphate + H2O <=> Precursor Z + Diphosphate (R11372, EC 4.6.1.17). Catalysed by cyclic pyranopterin monophosphate synthase: moaC (HP15_578).
3. Precursor Z <=> Molybdopterin. Precursor Z + 2 Thiocarboxy-[sulfur-carrier protein] <=> Molybdopterin + 2 Sulfur-carrier protein (R09395, EC 2.8.1.12). Catalysed by molybdopterin synthase catalytic subunit: HP15_230.
4. Molybdopterin <=> Adenylated molybdopterin. ATP + Molybdopterin <=> Diphosphate + Adenylated molybdopterin (R09726, EC 2.7.7.75). Catalysed by molybdopterin adenylyltransferase: moaB (HP15_233).
5. Adenylated molybdopterin <=> Molybdoenzyme molybdenum cofactor. Adenylated molybdopterin + Molybdate <=> Molybdoenzyme molybdenum cofactor + AMP + H2O (R09735, EC 2.10.1.1). Catalysed by molybdopterin molybdotransferase: HP15_232, moeA (HP15_4128).

[GABA (gamma-Aminobutyrate) shunt (module M00027, complete in this genome)]
1. L-Glutamate <=> 4-Aminobutanoate. L-Glutamate <=> 4-Aminobutanoate + CO2 (R00261, EC 4.1.1.15). Catalysed by glutamate decarboxylase: HP15_3342.
2. 4-Aminobutanoate <=> Succinate semialdehyde. 4-Aminobutanoate + 2-Oxoglutarate <=> Succinate semialdehyde + L-Glutamate (R01648, EC 2.6.1.19). Catalysed by 4-aminobutyrate aminotransferase / (S)-3-amino-2-methylpropionate transaminase / 5-aminovalerate transaminase: gabT (HP15_3708).
3. Succinate semialdehyde <=> Succinate. Succinate semialdehyde + NAD+ + H2O <=> Succinate + NADH + H+ (R00713, EC 1.2.1.16). Catalysed by succinate-semialdehyde dehydrogenase / glutarate-semialdehyde dehydrogenase: HP15_2020, HP15_3404. Alternatively: Succinate semialdehyde + NADP+ + H2O <=> Succinate + NADPH + H+ (R00714, EC 1.2.1.16, 1.2.1.79). Catalysed by succinate-semialdehyde dehydrogenase / glutarate-semialdehyde dehydrogenase: HP15_2020, HP15_3404.

[Adenine ribonucleotide biosynthesis, IMP => ADP,ATP (module M00049, complete in this genome)]
1. IMP <=> N6-(1,2-Dicarboxyethyl)-AMP. GTP + IMP + L-Aspartate <=> GDP + Orthophosphate + N6-(1,2-Dicarboxyethyl)-AMP (R01135, EC 6.3.4.4). Catalysed by adenylosuccinate synthase: HP15_2494.
2. N6-(1,2-Dicarboxyethyl)-AMP <=> AMP. N6-(1,2-Dicarboxyethyl)-AMP <=> Fumarate + AMP (R01083, EC 4.3.2.2). Catalysed by adenylosuccinate lyase: purB.
3. AMP <=> ADP. ATP + AMP <=> 2 ADP (R00127, EC 2.7.4.3). Catalysed by adenylate kinase: adk (HP15_797).
4. ADP <=> ATP. ATP + NDP <=> ADP + Nucleoside triphosphate (R00331, EC 2.7.4.6). Catalysed by nucleoside-diphosphate kinase: ndk.

[CMP-KDO biosynthesis, ribulose-5P => CMP-KDO (module M00063, complete in this genome)]
1. D-Ribulose 5-phosphate <=> D-Arabinose 5-phosphate. D-Arabinose 5-phosphate <=> D-Ribulose 5-phosphate (R01530, EC 5.3.1.13). Catalysed by arabinose-5-phosphate isomerase: HP15_2437.
2. D-Arabinose 5-phosphate <=> 3-Deoxy-D-manno-octulosonate 8-phosphate. 3-Deoxy-D-manno-octulosonate 8-phosphate + Orthophosphate <=> Phosphoenolpyruvate + D-Arabinose 5-phosphate + H2O (R03254, EC 2.5.1.55). Catalysed by 2-dehydro-3-deoxyphosphooctonate aldolase (KDO 8-P synthase): kdsA (HP15_1273).
3. 3-Deoxy-D-manno-octulosonate 8-phosphate <=> 3-Deoxy-D-manno-octulosonate. 3-Deoxy-D-manno-octulosonate 8-phosphate + H2O <=> 3-Deoxy-D-manno-octulosonate + Orthophosphate (R03350, EC 3.1.3.45). Catalysed by 3-deoxy-D-manno-octulosonate 8-phosphate phosphatase (KDO 8-P phosphatase): HP15_2438.
4. 3-Deoxy-D-manno-octulosonate <=> CMP-3-deoxy-D-manno-octulosonate. CTP + 3-Deoxy-D-manno-octulosonate <=> Diphosphate + CMP-3-deoxy-D-manno-octulosonate (R03351, EC 2.7.7.38). Catalysed by 3-deoxy-manno-octulosonate cytidylyltransferase (CMP-KDO synthetase): HP15_2061.

[Entner-Doudoroff pathway, glucose-6P => glyceraldehyde-3P + pyruvate (module M00008, complete in this genome)]
1. beta-D-Glucose 6-phosphate <=> D-Glucono-1,5-lactone 6-phosphate. beta-D-Glucose 6-phosphate + NADP+ <=> D-Glucono-1,5-lactone 6-phosphate + NADPH + H+ (R02736, EC 1.1.1.363, 1.1.1.49). Catalysed by glucose-6-phosphate 1-dehydrogenase: zwf (HP15_2179).
2. D-Glucono-1,5-lactone 6-phosphate <=> 6-Phospho-D-gluconate. D-Glucono-1,5-lactone 6-phosphate + H2O <=> 6-Phospho-D-gluconate (R02035, EC 3.1.1.31). Catalysed by 6-phosphogluconolactonase: pgl (HP15_2178).
3. 6-Phospho-D-gluconate <=> 2-Dehydro-3-deoxy-6-phospho-D-gluconate. 6-Phospho-D-gluconate <=> 2-Dehydro-3-deoxy-6-phospho-D-gluconate + H2O (R02036, EC 4.2.1.12). Catalysed by phosphogluconate dehydratase: HP15_2174.
4. 2-Dehydro-3-deoxy-6-phospho-D-gluconate <=> D-Glyceraldehyde 3-phosphate + Pyruvate (R05605, EC 4.1.2.14). Catalysed by 2-dehydro-3-deoxyphosphogluconate aldolase / (4S)-4-hydroxy-2-oxoglutarate aldolase: HP15_2177.

[Leucine biosynthesis, 2-oxoisovalerate => 2-oxoisocaproate (module M00432, complete in this genome)]
1. 3-Methyl-2-oxobutanoic acid + Acetyl-CoA <=> alpha-Isopropylmalate. alpha-Isopropylmalate + CoA <=> Acetyl-CoA + 3-Methyl-2-oxobutanoic acid + H2O (R01213, EC 2.3.3.13). Catalysed by 2-isopropylmalate synthase: leuA (HP15_2055), leuA (HP15_538).
2. alpha-Isopropylmalate => (2R,3S)-3-Isopropylmalate. alpha-Isopropylmalate <=> 2-Isopropylmaleate + H2O (R03968, EC 4.2.1.33). Catalysed by 3-isopropylmalate/(R)-2-methylmalate dehydratase large subunit: HP15_1834, HP15_2599; 3-isopropylmalate/(R)-2-methylmalate dehydratase small subunit: HP15_1833, HP15_2598. Then: (2R,3S)-3-Isopropylmalate <=> 2-Isopropylmaleate + H2O (R04001, EC 4.2.1.33). Catalysed by 3-isopropylmalate/(R)-2-methylmalate dehydratase large subunit: HP15_1834, HP15_2599; 3-isopropylmalate/(R)-2-methylmalate dehydratase small subunit: HP15_1833, HP15_2598.
3. (2R,3S)-3-Isopropylmalate <=> 4-Methyl-2-oxopentanoate. (2R,3S)-3-Isopropylmalate + NAD+ <=> (2S)-2-Isopropyl-3-oxosuccinate + NADH + H+ (R04426, EC 1.1.1.85). Catalysed by 3-isopropylmalate dehydrogenase: leuB (HP15_1832). Then: 4-Methyl-2-oxopentanoate + CO2 <=> (2S)-2-Isopropyl-3-oxosuccinate (R01652). Non-enzymatic.

[Fatty acid biosynthesis, initiation (module M00082, complete in this genome)]
1. Acetyl-CoA <=> Malonyl-CoA. ATP + Acetyl-CoA + HCO3- <=> ADP + Orthophosphate + Malonyl-CoA (R00742, EC 6.4.1.2). Catalysed by acetyl-CoA carboxylase, biotin carboxylase subunit: HP15_3222; acetyl-CoA carboxylase carboxyl transferase subunit alpha: accA (HP15_1270); acetyl-CoA carboxylase carboxyl transferase subunit beta: HP15_1825; acetyl-CoA carboxylase biotin carboxyl carrier protein: HP15_3221.
2. Malonyl-CoA <=> Malonyl-[acyl-carrier protein]. Malonyl-CoA + Acyl-carrier protein <=> CoA + Malonyl-[acyl-carrier protein] (R01626, EC 2.3.1.39). Catalysed by [acyl-carrier-protein] S-malonyltransferase: HP15_2214.
3. From the substrate of step 1: Acetyl-CoA <=> Acetyl-[acyl-carrier protein]. Reaction R01624. No gene is listed for this step.
4. Acetyl-[acyl-carrier protein] + Malonyl-[acyl-carrier protein] <=> Acetoacetyl-[acp]. Reaction R04355 (HP15_2981, HP15_635, HP15_2210), as in step 1 of module M00083.
  Alternative to steps 3-4: Acetyl-CoA + Malonyl-[acyl-carrier protein] <=> Acetoacetyl-[acp]. Acetyl-CoA + Malonyl-[acyl-carrier protein] <=> Acetoacetyl-[acp] + CoA + CO2 (R10707, EC 2.3.1.180). Catalysed by 3-oxoacyl-[acyl-carrier-protein] synthase III: HP15_1625.

[Pyruvate oxidation, pyruvate => acetyl-CoA (module M00307, complete in this genome)]
1. Pyruvate + Thiamin diphosphate => 2-(alpha-Hydroxyethyl)thiamine diphosphate. Pyruvate + Thiamin diphosphate <=> 2-(alpha-Hydroxyethyl)thiamine diphosphate + CO2 (R00014, EC 1.2.4.1, 2.2.1.6). Catalysed by pyruvate dehydrogenase E1 component: HP15_3046; acetolactate synthase I/II/III large subunit: HP15_1017, HP15_3118, HP15_531, HP15_953; acetolactate synthase I/III small subunit: HP15_532; acetolactate synthase II small subunit: HP15_1016.
2. 2-(alpha-Hydroxyethyl)thiamine diphosphate + Enzyme N6-(lipoyl)lysine <=> [Dihydrolipoyllysine-residue acetyltransferase] S-acetyldihydrolipoyllysine + Thiamin diphosphate (R03270, EC 1.2.4.1). Catalysed by pyruvate dehydrogenase E1 component: HP15_3046.
3. [Dihydrolipoyllysine-residue acetyltransferase] S-acetyldihydrolipoyllysine => Acetyl-CoA + Enzyme N6-(dihydrolipoyl)lysine. Acetyl-CoA + Enzyme N6-(dihydrolipoyl)lysine <=> CoA + [Dihydrolipoyllysine-residue acetyltransferase] S-acetyldihydrolipoyllysine (R02569, EC 2.3.1.12). Catalysed by pyruvate dehydrogenase E2 component (dihydrolipoyllysine-residue acetyltransferase): HP15_3045.
  Alternative to steps 1-3: Pyruvate <=> Acetyl-CoA. Pyruvate + CoA + NAD+ <=> Acetyl-CoA + CO2 + NADH + H+ (R00209, EC 1.2.1.104). Catalysed by pyruvate dehydrogenase E1 component: HP15_3046; dihydrolipoyl dehydrogenase: lpdG, HP15_1657, HP15_3255; pyruvate dehydrogenase E2 component (dihydrolipoyllysine-residue acetyltransferase): HP15_3045. Alternatively: 2 Reduced ferredoxin + Acetyl-CoA + CO2 + 2 H+ <=> 2 Oxidized ferredoxin + Pyruvate + CoA (R01196, EC 1.2.7.1). Catalysed by pyruvate-ferredoxin/flavodoxin oxidoreductase: HP15_3392. Alternatively: Pyruvate + CoA + Oxidized flavodoxin <=> Acetyl-CoA + CO2 + Reduced flavodoxin (R10866, EC 1.2.8.1). Catalysed by pyruvate-ferredoxin/flavodoxin oxidoreductase: HP15_3392.
4. Enzyme N6-(dihydrolipoyl)lysine <=> Enzyme N6-(lipoyl)lysine. Reaction R07618 (lpdG, HP15_1657, HP15_3255), as in step 6 of module M00009.

[dTDP-L-Rha biosynthesis, Glc-1P => dTDP-L-Rha (module M00793, complete in this genome)]
1. D-Glucose 1-phosphate <=> dTDP-glucose. dTTP + D-Glucose 1-phosphate <=> Diphosphate + dTDP-glucose (R02328, EC 2.7.7.24). Catalysed by glucose-1-phosphate thymidylyltransferase: rmlA (HP15_p187g50).
2. dTDP-glucose <=> dTDP-4-oxo-6-deoxy-D-glucose. dTDP-glucose <=> dTDP-4-oxo-6-deoxy-D-glucose + H2O (R06513, EC 4.2.1.46). Catalysed by dTDP-glucose 4,6-dehydratase: HP15_p187g47.
3. dTDP-4-oxo-6-deoxy-D-glucose <=> dTDP-4-dehydro-beta-L-rhamnose (R06514, EC 5.1.3.13). Catalysed by dTDP-4-dehydrorhamnose 3,5-epimerase: rfbC (HP15_1900), rfbC (HP15_p187g51).
4. dTDP-4-dehydro-beta-L-rhamnose <=> dTDP-L-rhamnose. dTDP-L-rhamnose + NADP+ <=> dTDP-4-dehydro-beta-L-rhamnose + NADPH + H+ (R02777, EC 1.1.1.133). Catalysed by dTDP-4-dehydrorhamnose reductase: HP15_633.

[Glycogen biosynthesis, glucose-1P => glycogen/starch (module M00854, complete in this genome)]
1. D-Glucose 1-phosphate <=> UDP-glucose. UTP + D-Glucose 1-phosphate <=> Diphosphate + UDP-glucose (R00289, EC 2.7.7.9). Catalysed by UTP--glucose-1-phosphate uridylyltransferase: galU (HP15_1935).
2. UDP-glucose <=> Amylose. Reaction R00292. No gene is listed for this step.
3. From the substrate of step 1: D-Glucose 1-phosphate <=> ADP-glucose. ATP + D-Glucose 1-phosphate <=> Diphosphate + ADP-glucose (R00948, EC 2.7.7.27). Catalysed by glucose-1-phosphate adenylyltransferase: glgC (HP15_1711).
4. ADP-glucose <=> Amylose. ADP-glucose + Amylose <=> ADP + Amylose (R02421, EC 2.4.1.21). Catalysed by starch synthase: HP15_1713.
5. Amylose <=> Starch (R02110, EC 2.4.1.18). Catalysed by 1,4-alpha-glucan branching enzyme: HP15_1712.

[Lipoic acid biosynthesis, plants and bacteria, octanoyl-ACP => dihydrolipoyl-E2/H (module M00881, complete in this genome)]
1. Octanoyl-[acp] <=> [Lipoyl-carrier protein E2]-N6-octanoyl-L-lysine. Octanoyl-[acp] + Lipoyl-carrier protein E2 <=> [Lipoyl-carrier protein E2]-N6-octanoyl-L-lysine + Acyl-carrier protein (R12427, EC 2.3.1.181). Catalysed by lipoyl(octanoyl) transferase: HP15_610.
2. [Lipoyl-carrier protein E2]-N6-octanoyl-L-lysine <=> Enzyme N6-(dihydrolipoyl)lysine. [Lipoyl-carrier protein E2]-N6-octanoyl-L-lysine + [Fe-S] cluster scaffold protein carrying a [4Fe-4S]2+ cluster + 2 S-Adenosyl-L-methionine + 2 Reduced [2Fe-2S] ferredoxin + 8 H+ <=> Enzyme N6-(dihydrolipoyl)lysine + [Fe-S] cluster scaffold protein + 2 Hydrogen sulfide + 4 Fe2+ + 2 L-Methionine + 2 5'-Deoxyadenosine + 2 Oxidized [2Fe-2S] ferredoxin (R12423, EC 2.8.1.8). Catalysed by lipoyl synthase: HP15_640.
3. From the substrate of step 1: Octanoyl-[acp] <=> [Glycine cleavage system H]-N6-octanoyl-L-lysine. Octanoyl-[acp] + Glycine cleavage system H <=> [Glycine cleavage system H]-N6-octanoyl-L-lysine + Acyl-carrier protein (R12428, EC 2.3.1.181). Catalysed by lipoyl(octanoyl) transferase: HP15_610.
4. [Glycine cleavage system H]-N6-octanoyl-L-lysine <=> Dihydrolipoylprotein. [Glycine cleavage system H]-N6-octanoyl-L-lysine + [Fe-S] cluster scaffold protein carrying a [4Fe-4S]2+ cluster + 2 S-Adenosyl-L-methionine + 2 Reduced [2Fe-2S] ferredoxin + 8 H+ <=> Dihydrolipoylprotein + [Fe-S] cluster scaffold protein + 2 Hydrogen sulfide + 4 Fe2+ + 2 L-Methionine + 2 5'-Deoxyadenosine + 2 Oxidized [2Fe-2S] ferredoxin (R12424, EC 2.8.1.8). Catalysed by lipoyl synthase: HP15_640.

[UDP-GalNAcA biosynthesis, UDP-GlcNAc => UDP-GalNAcA (module M01036, complete in this genome)]
1. UDP-N-acetyl-alpha-D-glucosamine <=> UDP-N-acetyl-2-amino-2-deoxy-D-glucuronate. UDP-N-acetyl-alpha-D-glucosamine + 2 NAD+ + H2O <=> UDP-N-acetyl-2-amino-2-deoxy-D-glucuronate + 2 NADH + 2 H+ (R00421, EC 1.1.1.136). Catalysed by UDP-N-acetyl-D-glucosamine/UDP-N-acetyl-D-galactosamine dehydrogenase: HP15_p187g68.
2. UDP-N-acetyl-2-amino-2-deoxy-D-glucuronate <=> UDP-N-acetyl-D-galactosaminuronic acid (R08706, EC 5.1.3.45). Catalysed by UDP-N-acetylglucosamine/UDP-N-acetyl-alpha-D-glucosaminouronate 4-epimerase: HP15_p187g66.
3. From the substrate of step 1: UDP-N-acetyl-alpha-D-glucosamine <=> UDP-N-acetyl-D-galactosamine (R00418, EC 5.1.3.7). Catalysed by UDP-N-acetylglucosamine/UDP-N-acetyl-alpha-D-glucosaminouronate 4-epimerase: HP15_p187g66.
4. UDP-N-acetyl-D-galactosamine <=> UDP-N-acetyl-D-galactosaminuronic acid. UDP-N-acetyl-D-galactosamine + 2 NAD+ + H2O <=> UDP-N-acetyl-D-galactosaminuronic acid + 2 NADH + 2 H+ (R06894, EC 1.1.1.-). Catalysed by UDP-N-acetyl-D-glucosamine/UDP-N-acetyl-D-galactosamine dehydrogenase: HP15_p187g68.

[UDP-MurNAc biosynthesis, anhMurNAc => UDP-MurNAc (module M00996, complete in this genome)]
1. 1,6-Anhydro-N-acetyl-beta-muramate <=> N-Acetylmuramic acid 6-phosphate. ATP + 1,6-Anhydro-N-acetyl-beta-muramate + H2O <=> ADP + N-Acetylmuramic acid 6-phosphate (R12755, EC 2.7.1.170). Catalysed by anhydro-N-acetylmuramic acid kinase: anmK (HP15_356).
2. N-Acetylmuramic acid 6-phosphate <=> N-Acetylmuramate. N-Acetylmuramic acid 6-phosphate + H2O <=> N-Acetylmuramate + Orthophosphate (R11785, EC 3.1.3.105). Catalysed by N-acetyl-D-muramate 6-phosphate phosphatase: HP15_1226.
3. N-Acetylmuramate <=> N-Acetylmuramic acid alpha-1-phosphate. N-Acetylmuramate + ATP <=> N-Acetylmuramic acid alpha-1-phosphate + ADP (R11024, EC 2.7.1.221). Catalysed by N-acetylmuramate 1-kinase: HP15_3282.
4. N-Acetylmuramic acid alpha-1-phosphate <=> UDP-N-acetylmuramate. N-Acetylmuramic acid alpha-1-phosphate + UTP <=> UDP-N-acetylmuramate + Diphosphate (R11025, EC 2.7.7.99). Catalysed by N-acetyl-alpha-D-muramate 1-phosphate uridylyltransferase: HP15_3283.

[Serine biosynthesis, glycerate-3P => serine (module M00020, complete in this genome)]
1. 3-Phospho-D-glycerate <=> 3-Phosphonooxypyruvate. 3-Phospho-D-glycerate + NAD+ <=> 3-Phosphonooxypyruvate + NADH + H+ (R01513, EC 1.1.1.95). Catalysed by D-3-phosphoglycerate dehydrogenase / 2-oxoglutarate reductase: serA (HP15_2554).
2. 3-Phosphonooxypyruvate <=> O-Phospho-L-serine. O-Phospho-L-serine + 2-Oxoglutarate <=> 3-Phosphonooxypyruvate + L-Glutamate (R04173, EC 2.6.1.52). Catalysed by phosphoserine aminotransferase: HP15_1361.
3. O-Phospho-L-serine <=> L-Serine. O-Phospho-L-serine + H2O <=> L-Serine + Orthophosphate (R00582, EC 3.1.3.3). Catalysed by phosphoserine phosphatase: HP15_2518; phosphoserine / homoserine phosphotransferase: HP15_1852.

[Proline biosynthesis, glutamate => proline (module M00015, complete in this genome)]
1. L-Glutamate <=> L-Glutamyl 5-phosphate. ATP + L-Glutamate <=> ADP + L-Glutamyl 5-phosphate (R00239, EC 2.7.2.11). Catalysed by glutamate 5-kinase: HP15_508.
2. L-Glutamyl 5-phosphate <=> L-Glutamate 5-semialdehyde. L-Glutamate 5-semialdehyde + Orthophosphate + NADP+ <=> L-Glutamyl 5-phosphate + NADPH + H+ (R03313, EC 1.2.1.41). Catalysed by glutamate-5-semialdehyde dehydrogenase: proA (HP15_601).
3. L-Glutamate 5-semialdehyde <=> (S)-1-Pyrroline-5-carboxylate. L-Glutamate 5-semialdehyde <=> (S)-1-Pyrroline-5-carboxylate + H2O (R03314). Non-enzymatic.
4. (S)-1-Pyrroline-5-carboxylate <=> L-Proline. L-Proline + NADP+ <=> (S)-1-Pyrroline-5-carboxylate + NADPH + H+ (R01251, EC 1.5.1.2). Catalysed by pyrroline-5-carboxylate reductase: proC (HP15_287).

[Betaine biosynthesis, choline => betaine (module M00555, complete in this genome)]
1. Choline <=> Betaine aldehyde. Choline + Acceptor <=> Betaine aldehyde + Reduced acceptor (R01025, EC 1.1.99.1). Catalysed by choline dehydrogenase: betA (HP15_3625).
2. Betaine aldehyde <=> Betaine. Betaine aldehyde + NAD+ + H2O <=> Betaine + NADH + 2 H+ (R02565, EC 1.2.1.8). Catalysed by betaine-aldehyde dehydrogenase: betB (HP15_3626). Alternatively: Betaine aldehyde + NADP+ + H2O <=> Betaine + NADPH + 2 H+ (R02566, EC 1.2.1.8). Catalysed by betaine-aldehyde dehydrogenase: betB.

[Phosphatidylethanolamine (PE) biosynthesis, PA => PS => PE (module M00093, complete in this genome)]
1. Phosphatidate <=> CDP-diacylglycerol. CTP + Phosphatidate <=> Diphosphate + CDP-diacylglycerol (R01799, EC 2.7.7.41). Catalysed by phosphatidate cytidylyltransferase: cdsA (HP15_1171).
2. CDP-diacylglycerol <=> Phosphatidylserine. CDP-diacylglycerol + L-Serine <=> CMP + Phosphatidylserine (R01800, EC 2.7.8.8). Catalysed by CDP-diacylglycerol---serine O-phosphatidyltransferase: HP15_534.
3. Phosphatidylserine <=> Phosphatidylethanolamine. Phosphatidylserine <=> Phosphatidylethanolamine + CO2 (R02055, EC 4.1.1.65). Catalysed by phosphatidylserine decarboxylase: psd (HP15_2511).

[Arginine biosynthesis, ornithine => arginine (module M00844, complete in this genome)]
1. Carbamoyl phosphate + L-Ornithine <=> L-Citrulline. Carbamoyl phosphate + L-Ornithine <=> Orthophosphate + L-Citrulline (R01398, EC 2.1.3.3). Catalysed by ornithine carbamoyltransferase: argI (HP15_3987), argF (HP15_750).
2. L-Citrulline + L-Aspartate <=> N-(L-Arginino)succinate. ATP + L-Citrulline + L-Aspartate <=> AMP + Diphosphate + N-(L-Arginino)succinate (R01954, EC 6.3.4.5). Catalysed by argininosuccinate synthase: argG (HP15_2367).
3. N-(L-Arginino)succinate <=> L-Arginine + Fumarate. N-(L-Arginino)succinate <=> Fumarate + L-Arginine (R01086, EC 4.3.2.1). Catalysed by argininosuccinate lyase: argH (HP15_243).

[Cysteine biosynthesis, serine => cysteine (module M00021, complete in this genome)]
1. L-Serine <=> O-Acetyl-L-serine. L-Serine + Acetyl-CoA <=> O-Acetyl-L-serine + CoA (R00586, EC 2.3.1.30). Catalysed by serine O-acetyltransferase: HP15_1485.
2. O-Acetyl-L-serine + Hydrogen sulfide <=> L-Cysteine. O-Acetyl-L-serine + Hydrogen sulfide <=> L-Cysteine + Acetate (R00897, EC 2.5.1.47). Catalysed by cysteine synthase: cysK (HP15_3453).

[Glutathione biosynthesis, glutamate => glutathione (module M00118, complete in this genome)]
1. L-Glutamate <=> gamma-L-Glutamyl-L-cysteine. ATP + L-Glutamate + L-Cysteine <=> ADP + Orthophosphate + gamma-L-Glutamyl-L-cysteine (R00894, EC 6.3.2.2). Catalysed by glutamate---cysteine ligase: gshA (HP15_217).
2. gamma-L-Glutamyl-L-cysteine <=> Glutathione. ATP + gamma-L-Glutamyl-L-cysteine + Glycine <=> ADP + Orthophosphate + Glutathione (R00497, EC 6.3.2.3). Catalysed by glutathione synthase: gshB (HP15_3512).

[Benzene degradation, benzene => catechol (module M00548, complete in this genome)]
1. Benzene <=> Phenol. Benzene + Oxygen + NADH + H+ <=> Phenol + NAD+ + H2O (R10042, EC 1.14.13.244). Catalysed by phenol/toluene 2-monooxygenase (NADH) P3/A3: HP15_4027; phenol/toluene 2-monooxygenase (NADH) P1/A1: HP15_4025; phenol/toluene 2-monooxygenase (NADH) P2/A2: HP15_4026; phenol/toluene 2-monooxygenase (NADH) P4/A4: HP15_4028; phenol/toluene 2-monooxygenase (NADH) P5/A5: HP15_4029; phenol/toluene 2-monooxygenase (NADH) P0/A0: HP15_4024.
